One subsystem of 762948.4 (emmamglass/ProbioticsAndWomensHealth), a genome-scale metabolic model of Rothia dentocariosa ATCC 17931: 12 reactions and 10 genes.
The model file names no subsystems; reactions are grouped by the subsystem or pathway that their identifiers have in BiGG, VMH, KEGG or MetaCyc, so a group may be only a fragment of its pathway.
Identifiers like xph:XppCFBP6546_13635 are KEGG genes, often of other species, which seem to stand in for this genome's matching genes.

reaction | equation | compartment | EC | gene rule | PMID
cardiolipin synthase | 2 Phosphatidylglycerol <-> Cardiolipin + Glycerol | cytosol | 2.7.8.- | xph:XppCFBP6546_13635 or rdn:HMPREF0733_11191 | -
Phosphatidylcholine phosphatidohydrolase | Lecithin + H2O <-> Choline + H+ + 1,2-diacyl-sn-glycerol 3-phosphate | cytosol | 3.1.4.4 | fsi:Flexsi_0525 | -
Phosphatidylethanolamine phosphatidohydrolase | Phosphatidylethanolamine + H2O <-> 1,2-diacyl-sn-glycerol 3-phosphate + H+ + Aminoethanol | cytosol | 3.1.4.4 | fsi:Flexsi_0525 | -
CTP:phosphatidate cytidyltransferase | CTP + 1,2-diacyl-sn-glycerol 3-phosphate <-> PPi + CDP-diacylglycerol | cytosol | 2.7.7.41 | rdn:HMPREF0733_11538 | -
CDPdiacylglycerol:sn-glycerol-3-phosphate 3-phosphatidyltransferase | Glycerol-3-phosphate + CDP-diacylglycerol <-> Phosphatidylglycerophosphate + CMP + H+ | cytosol | 2.7.8.5 | rdn:HMPREF0733_11575 | -
Phsophatidyl-L-serine carboxy-lyase | H+ + ps_BS <-> CO2 + Phosphatidylethanolamine | cytosol | 4.1.1.65 | lwl:FHG68_12300 | -
Glycerophosphodiester phosphodiesterase (Glycerophosphoethanolamine) | Glycerophosphoethanolamine + H2O -> H+ + Glycerol-3-phosphate + Aminoethanol | cytosol | 3.1.4.2, 3.1.4.46 | rdn:HMPREF0733_10790 | -
RXN-6841 | FAD + Glycerol-3-phosphate <-> Glycerone-phosphate + FADH2 | cytosol | 1.1.5.3, 1.1.99.5 | rdn:HMPREF0733_11644 | -
1.1.1.8-RXN | NAD + Glycerol-3-phosphate <-> NADH + H+ + Glycerone-phosphate | cytosol | 1.1.1.8, 1.1.1.94 | rdn:HMPREF0733_12142 | -
Glycerol-3-Phosphate Dehydrogenase (Nad(P)+)-(Nadp) | NADP + Glycerol-3-phosphate <-> NADPH + H+ + Glycerone-phosphate | cytosol | 1.1.1.94 | rdn:HMPREF0733_12142 | -
CTP:sn-glycerol-3-phosphate cytidylyltransferase | CTP + Glycerol-3-phosphate <-> CDPglycerol + PPi | cytosol | 2.7.7.39 | rdn:HMPREF0733_11469 | -
Sn-Glycero-3-Phosphocholine Glycerophosphohydrolase | Glycerophosphocholine + H2O -> H+ + Glycerol-3-phosphate + Choline | cytosol | 3.1.4.2, 3.1.4.46 | rdn:HMPREF0733_10790 | -

Subsystem: Glycerophospholipid metabolism